A KEGG organism pathway
Organism: Enterobacter ludwigii EN-119 (Prokaryotes > Bacteria > Enterobacteria > Enterobacter)
Genes are placed on KEGG's reference pathway by orthology. The organism may not use every step.

## Genes
* BH714_04915: major capsid protein E [K26961]
* BH714_04910: Head decoration protein [K26962]
* BH714_04905: capsid assembly protein [K21511; EC 3.4.21.-]
* BH714_04895: phage tail protein [K26964]
* BH714_04890: terminase [K21512; EC 3.1.21.4]
* BH714_04885: protein convertase [K22014]
* BH714_04920: DNA-packaging protein [K26965]
* BH714_04925: phage tail protein [K26966]
* BH714_04935: phage tail protein [K26968]
* BH714_04940: phage tail protein [K26969]

Name of this pathway: Virion - Bacteriophage lambda - Enterobacter ludwigii EN-119
KEGG pathway elg03258
Class: Genetic Information Processing > Information processing in viruses
